cvulgaris_SEED_model (BioSystemsUM/merlinv4_paper): Reactions with no subsystem
Organism: an organism or community that the file does not name
42 reactions and 19 genes.

1. L-Methionine:glyoxylate aminotransferase (rxn00454_c0), EC 2.6.1.73
   Glyoxalate + L-Methionine ⇌ Glycine + 4-methylthio 2-oxobutyrate  (cytosol_0)
   Genes: unknown gene

2. Plant Leaf Core auto biomass (bio1)
   0.013 Citrate [cytosol_0] + 0.127 L-Valine [cytosol_0] + 0.161 L-Alanine [cytosol_0] + 0.766 UDP-xylose [cytosol_0] + 0.0001 2,3-dimethoxy-5-methyl-6-[(2E,6E,10E,14E,18E,22E,26E,30E)-3,7,11,15,19,23,27,31,35-nonamethylhexatriaconta-2,6,10,14,18,22,26,30,34-nonaen-1-yl]benzene-1,4-diol [cytosol_0] + 0.0001 Tetrahydrofolate [cytosol_0] + 30.027 ATP [cytosol_0] + 0.307 K+ [cytosol_0] + 0.026 dCTP [cytosol_0] + 0.049 L-Methionine [cytosol_0] + 0.083 L-Isoleucine [cytosol_0] + 0.0001 NADPH [cytosol_0] + 0.039 L-Lactate [cytosol_0] + 0.329 Palmitate [cytosol_0] + 0.0001 BIOT [cytosol_0] + 0.0001 FAD [cytosol_0] + 0.056 L-Asparagine [cytosol_0] + 0.13 L-Glutamate [cytosol_0] + 0.026 GTP [cytosol_0] + 0.00013 NADP [cytosol_0] + 0.071 L-Glutamine [cytosol_0] + 0.096 L-Threonine [cytosol_0] + 0.000136 CoA [cytosol_0] + 0.011 ocdca [cytosol_0] + 0.55 4-Coumarate [cytosol_0] + 0.0001 Pyridoxal phosphate [cytosol_0] + 0.096 L-Lysine [cytosol_0] + 0.2271 FRUCTOSE [cytosol_0] + 0.0003 NAD [cytosol_0] + 0.03 TTP [cytosol_0] + 0.0001 FMN [cytosol_0] + 0.03 dATP [cytosol_0] + 0.0377 beta-D-Ribofuranose [cytosol_0] + 0.027 UTP [cytosol_0] + 0.00015 NADH [cytosol_0] + 0.074 L-Phenylalanine [cytosol_0] + 0.15 Glycine [cytosol_0] + 0.037 L-Malate [cytosol_0] + 0.1 L-Serine [cytosol_0] + 1.59 ALPHA-D-GLUCOSE [cytosol_0] + 0.172 L-Leucine [cytosol_0] + 0.026 dGTP [cytosol_0] + 0.0001 5-Formyltetrahydrofolate [cytosol_0] + 0.13 Glycerol-3-phosphate [cytosol_0] + 0.0001 TPP [cytosol_0] + 0.001 Phosphopantetheine [cytosol_0] + 0.0001 5-Methyltetrahydrofolate [cytosol_0] + 0.0757 Oxaloacetate [cytosol_0] + 30 H2O [cytosol_0] + 0.000543 S-Adenosyl-L-methionine [cytosol_0] + 0.026 CTP [cytosol_0] + 0.0001 5-10-Methylenetetrahydrofolate [cytosol_0] + 0.038 L-Histidine [cytosol_0] + 0.024 L-Tryptophan [cytosol_0] + 0.029 L-Cysteine [cytosol_0] + 0.098 L-Aspartate [cytosol_0] + 0.049 L-Tyrosine [cytosol_0] + 0.086 cis-Aconitate [cytosol_0] + 0.096 L-Proline [cytosol_0] + 0.076 Ferulate [cytosol_0] + 0.11 L-Arginine [cytosol_0] + 0.0001 10-Formyltetrahydrofolate [cytosol_0] + 0.015 Oleate [cytosol_0] + 0.0001 5-10-Methenyltetrahydrofolate [cytosol_0] + 0.000975 Phytonadiol [stroma_0] + 0.21 Cl- [cytosol_0] + 0.000155 Plastoquinol-9 [cytosol_0] → Biomass [cytosol_0] + 0.766 UDP [cytosol_0] + 30 ADP [cytosol_0] + 30 Phosphate [cytosol_0] + 30 H+ [cytosol_0] + 0.218 PPi [cytosol_0]

3. Plant Leaf auto biomass (bio2)
   0.03 dATP [cytosol_0] + 0.0377 beta-D-Ribofuranose [cytosol_0] + 0.027 UTP [cytosol_0] + 0.00015 NADH [cytosol_0] + 0.0066 L-Ascorbate [cytosol_0] + 0.0001 FMN [cytosol_0] + 1.59 ALPHA-D-GLUCOSE [cytosol_0] + 0.026 dGTP [cytosol_0] + 0.172 L-Leucine [cytosol_0] + 0.13 Glycerol-3-phosphate [cytosol_0] + 0.0001 5-Formyltetrahydrofolate [cytosol_0] + 0.001 Phosphopantetheine [cytosol_0] + 0.0001 TPP [cytosol_0] + 0.074 L-Phenylalanine [cytosol_0] + 0.15 Glycine [cytosol_0] + 0.037 L-Malate [cytosol_0] + 0.1 L-Serine [cytosol_0] + 0.0001 5-10-Methylenetetrahydrofolate [cytosol_0] + 0.038 L-Histidine [cytosol_0] + 0.024 L-Tryptophan [cytosol_0] + 0.029 L-Cysteine [cytosol_0] + 0.098 L-Aspartate [cytosol_0] + 0.0001 5-Methyltetrahydrofolate [cytosol_0] + 0.0757 Oxaloacetate [cytosol_0] + 0.000543 S-Adenosyl-L-methionine [cytosol_0] + 30 H2O [cytosol_0] + 0.026 CTP [cytosol_0] + 0.0001 10-Formyltetrahydrofolate [cytosol_0] + 0.015 Oleate [cytosol_0] + 0.0001 5-10-Methenyltetrahydrofolate [cytosol_0] + 0.000975 Phytonadiol [stroma_0] + 0.21 Cl- [cytosol_0] + 0.000155 Plastoquinol-9 [cytosol_0] + 0.049 L-Tyrosine [cytosol_0] + 0.096 L-Proline [cytosol_0] + 0.086 cis-Aconitate [cytosol_0] + 0.076 Ferulate [cytosol_0] + 0.11 L-Arginine [cytosol_0] + 0.766 UDP-xylose [cytosol_0] + 0.0001 2,3-dimethoxy-5-methyl-6-[(2E,6E,10E,14E,18E,22E,26E,30E)-3,7,11,15,19,23,27,31,35-nonamethylhexatriaconta-2,6,10,14,18,22,26,30,34-nonaen-1-yl]benzene-1,4-diol [cytosol_0] + 30.027 ATP [cytosol_0] + 0.0001 Tetrahydrofolate [cytosol_0] + 0.013 Citrate [cytosol_0] + 0.161 L-Alanine [cytosol_0] + 0.127 L-Valine [cytosol_0] + 0.0026 beta-Carotene [cytosol_0] + 0.0001 BIOT [cytosol_0] + 0.0001 FAD [cytosol_0] + 0.307 K+ [cytosol_0] + 0.026 dCTP [cytosol_0] + 0.049 L-Methionine [cytosol_0] + 0.0001 NADPH [cytosol_0] + 0.083 L-Isoleucine [cytosol_0] + 0.039 L-Lactate [cytosol_0] + 0.329 Palmitate [cytosol_0] + 0.00013 NADP [cytosol_0] + 0.071 L-Glutamine [cytosol_0] + 0.096 L-Threonine [cytosol_0] + 0.056 L-Asparagine [cytosol_0] + 0.13 L-Glutamate [cytosol_0] + 0.026 GTP [cytosol_0] + 0.0001 Pyridoxal phosphate [cytosol_0] + 0.096 L-Lysine [cytosol_0] + 0.2271 FRUCTOSE [cytosol_0] + 0.0003 NAD [cytosol_0] + 0.03 TTP [cytosol_0] + 0.000136 CoA [cytosol_0] + 0.00033 Vitamin E [cytosol_0] + 0.011 ocdca [cytosol_0] + 0.55 4-Coumarate [cytosol_0] → 0.218 PPi [cytosol_0] + 30 H+ [cytosol_0] + Biomass [cytosol_0] + 0.766 UDP [cytosol_0] + 30 ADP [cytosol_0] + 30 Phosphate [cytosol_0]

4. R15-RXN (rxn37695_c0), EC 2.6.1.88
   Pyruvate + L-Methionine ⇌ L-Alanine + 4-methylthio 2-oxobutyrate  (cytosol_0)
   Genes: unknown gene

5. UDPglucose:pyridoxine 5'-O-beta-D-glucosyltransferase (rxn01399_c0), EC 2.4.1.160
   UDP-glucose + Pyridoxol ⇌ UDP + 5'-O-beta-D-Glucosylpyridoxine  (cytosol_0)
   Genes: unknown gene

6. PPTT (rxn03892_d0), EC 2.5.1.-, 2.5.1.33
   Isopentenyldiphosphate + pendp → PPi + H+ + all-trans-Hexaprenyl diphosphate  (stroma_0)
   Genes: maker_Scaffold_237-augustus-gene-0.43-mRNA-1 or maker_Scaffold_439-augustus-gene-0.170-mRNA-1 or maker_Scaffold_685-augustus-gene-0.118-mRNA-1 or maker_Scaffold_1069-augustus-gene-0.63-mRNA-1

7. trans-hexaprenyltranstransferase (rxn03891_d0), EC 2.5.1.-, 2.5.1.30
   Isopentenyldiphosphate + all-trans-Hexaprenyl diphosphate → PPi + H+ + all-trans-Heptaprenyl diphosphate  (stroma_0)
   Genes: maker_Scaffold_237-augustus-gene-0.43-mRNA-1 or maker_Scaffold_439-augustus-gene-0.170-mRNA-1 or maker_Scaffold_685-augustus-gene-0.118-mRNA-1 or maker_Scaffold_1069-augustus-gene-0.63-mRNA-1

8. OPPSYN-RXN (rxn31768_d0), EC 2.5.1.-
   Isopentenyldiphosphate + all-trans-Heptaprenyl diphosphate → PPi + H+ + (2E,6E,10E,14E,18E,22E,26E)-3,7,11,15,19,23,27,31-octamethyldotriaconta-2,6,10,14,18,22,26,30-octaen-1-yl diphosphate  (stroma_0)
   Genes: maker_Scaffold_237-augustus-gene-0.43-mRNA-1 or maker_Scaffold_439-augustus-gene-0.170-mRNA-1 or maker_Scaffold_685-augustus-gene-0.118-mRNA-1 or maker_Scaffold_1069-augustus-gene-0.63-mRNA-1

9. (E)-octaprenyl-diphosphate:isopentenyl-diphosphate (rxn37610_d0), EC 2.5.1.-, 2.5.1.84, 2.5.1.85
   Isopentenyldiphosphate + (2E,6E,10E,14E,18E,22E,26E)-3,7,11,15,19,23,27,31-octamethyldotriaconta-2,6,10,14,18,22,26,30-octaen-1-yl diphosphate → PPi + H+ + Solanesyl diphosphate  (stroma_0)
   Genes: maker_Scaffold_237-augustus-gene-0.43-mRNA-1 or maker_Scaffold_439-augustus-gene-0.170-mRNA-1 or maker_Scaffold_685-augustus-gene-0.118-mRNA-1 or maker_Scaffold_1069-augustus-gene-0.63-mRNA-1

10. (E)-nonaprenyl-diphosphate:isopentenyl-diphosphatenonaprenyltranstransferase (rxn14012_d0), EC 2.5.1.-
   Isopentenyldiphosphate + Solanesyl diphosphate → PPi + H+ + all trans Decaprenyl diphosphate  (stroma_0)
   Genes: maker_Scaffold_237-augustus-gene-0.43-mRNA-1 or maker_Scaffold_685-augustus-gene-0.118-mRNA-1 or maker_Scaffold_1069-augustus-gene-0.63-mRNA-1 or maker_Scaffold_439-augustus-gene-0.170-mRNA-1

11. PPTT (rxn03892_m0), EC 2.5.1.-, 2.5.1.33
   Isopentenyldiphosphate + pendp → PPi + H+ + all-trans-Hexaprenyl diphosphate  (mitochondria_0)
   Genes: maker_Scaffold_439-augustus-gene-0.170-mRNA-1 or maker_Scaffold_1069-augustus-gene-0.63-mRNA-1 or maker_Scaffold_685-augustus-gene-0.118-mRNA-1 or maker_Scaffold_237-augustus-gene-0.43-mRNA-1

12. trans-hexaprenyltranstransferase (rxn03891_m0), EC 2.5.1.-, 2.5.1.30
   Isopentenyldiphosphate + all-trans-Hexaprenyl diphosphate → PPi + H+ + all-trans-Heptaprenyl diphosphate  (mitochondria_0)
   Genes: maker_Scaffold_685-augustus-gene-0.118-mRNA-1 or maker_Scaffold_1069-augustus-gene-0.63-mRNA-1 or maker_Scaffold_439-augustus-gene-0.170-mRNA-1 or maker_Scaffold_237-augustus-gene-0.43-mRNA-1

13. OPPSYN-RXN (rxn31768_m0), EC 2.5.1.-
   Isopentenyldiphosphate + all-trans-Heptaprenyl diphosphate → PPi + H+ + (2E,6E,10E,14E,18E,22E,26E)-3,7,11,15,19,23,27,31-octamethyldotriaconta-2,6,10,14,18,22,26,30-octaen-1-yl diphosphate  (mitochondria_0)
   Genes: maker_Scaffold_439-augustus-gene-0.170-mRNA-1 or maker_Scaffold_685-augustus-gene-0.118-mRNA-1 or maker_Scaffold_1069-augustus-gene-0.63-mRNA-1 or maker_Scaffold_237-augustus-gene-0.43-mRNA-1

14. (E)-octaprenyl-diphosphate:isopentenyl-diphosphate (rxn37610_m0), EC 2.5.1.-, 2.5.1.84, 2.5.1.85
   Isopentenyldiphosphate + (2E,6E,10E,14E,18E,22E,26E)-3,7,11,15,19,23,27,31-octamethyldotriaconta-2,6,10,14,18,22,26,30-octaen-1-yl diphosphate → PPi + H+ + Solanesyl diphosphate  (mitochondria_0)
   Genes: maker_Scaffold_237-augustus-gene-0.43-mRNA-1 or maker_Scaffold_439-augustus-gene-0.170-mRNA-1 or maker_Scaffold_685-augustus-gene-0.118-mRNA-1 or maker_Scaffold_1069-augustus-gene-0.63-mRNA-1

15. (E)-nonaprenyl-diphosphate:isopentenyl-diphosphatenonaprenyltranstransferase (rxn14012_m0), EC 2.5.1.-
   Isopentenyldiphosphate + Solanesyl diphosphate → PPi + H+ + all trans Decaprenyl diphosphate  (mitochondria_0)
   Genes: maker_Scaffold_439-augustus-gene-0.170-mRNA-1 or maker_Scaffold_685-augustus-gene-0.118-mRNA-1 or maker_Scaffold_1069-augustus-gene-0.63-mRNA-1 or maker_Scaffold_237-augustus-gene-0.43-mRNA-1

16. PPTT (rxn03892_r0), EC 2.5.1.-, 2.5.1.33
   Isopentenyldiphosphate + pendp → PPi + H+ + all-trans-Hexaprenyl diphosphate  (endoplasmic_Reticulum_0)
   Genes: maker_Scaffold_685-augustus-gene-0.118-mRNA-1 or maker_Scaffold_1069-augustus-gene-0.63-mRNA-1 or maker_Scaffold_439-augustus-gene-0.170-mRNA-1 or maker_Scaffold_237-augustus-gene-0.43-mRNA-1

17. trans-hexaprenyltranstransferase (rxn03891_r0), EC 2.5.1.-, 2.5.1.30
   Isopentenyldiphosphate + all-trans-Hexaprenyl diphosphate → PPi + H+ + all-trans-Heptaprenyl diphosphate  (endoplasmic_Reticulum_0)
   Genes: maker_Scaffold_439-augustus-gene-0.170-mRNA-1 or maker_Scaffold_685-augustus-gene-0.118-mRNA-1 or maker_Scaffold_1069-augustus-gene-0.63-mRNA-1 or maker_Scaffold_237-augustus-gene-0.43-mRNA-1

18. OPPSYN-RXN (rxn31768_r0), EC 2.5.1.-
   Isopentenyldiphosphate + all-trans-Heptaprenyl diphosphate → PPi + H+ + (2E,6E,10E,14E,18E,22E,26E)-3,7,11,15,19,23,27,31-octamethyldotriaconta-2,6,10,14,18,22,26,30-octaen-1-yl diphosphate  (endoplasmic_Reticulum_0)
   Genes: maker_Scaffold_237-augustus-gene-0.43-mRNA-1 or maker_Scaffold_1069-augustus-gene-0.63-mRNA-1 or maker_Scaffold_685-augustus-gene-0.118-mRNA-1 or maker_Scaffold_439-augustus-gene-0.170-mRNA-1

19. (E)-octaprenyl-diphosphate:isopentenyl-diphosphate (rxn37610_r0), EC 2.5.1.-, 2.5.1.84, 2.5.1.85
   Isopentenyldiphosphate + (2E,6E,10E,14E,18E,22E,26E)-3,7,11,15,19,23,27,31-octamethyldotriaconta-2,6,10,14,18,22,26,30-octaen-1-yl diphosphate → PPi + H+ + Solanesyl diphosphate  (endoplasmic_Reticulum_0)
   Genes: maker_Scaffold_237-augustus-gene-0.43-mRNA-1 or maker_Scaffold_439-augustus-gene-0.170-mRNA-1 or maker_Scaffold_685-augustus-gene-0.118-mRNA-1 or maker_Scaffold_1069-augustus-gene-0.63-mRNA-1

20. (E)-nonaprenyl-diphosphate:isopentenyl-diphosphatenonaprenyltranstransferase (rxn14012_r0), EC 2.5.1.-
   Isopentenyldiphosphate + Solanesyl diphosphate → PPi + H+ + all trans Decaprenyl diphosphate  (endoplasmic_Reticulum_0)
   Genes: maker_Scaffold_237-augustus-gene-0.43-mRNA-1 or maker_Scaffold_439-augustus-gene-0.170-mRNA-1 or maker_Scaffold_1069-augustus-gene-0.63-mRNA-1 or maker_Scaffold_685-augustus-gene-0.118-mRNA-1

21. Hypothetical enzyme (rxn13149_c0)
   2 H2O + 2 H+ + 3 Malonyl-CoA → 2 O2 + 2 CoA + 2 CO2 + Pimeloyl-CoA  (cytosol_0)
   Genes: unknown gene

22. 15-tetracosenoate-CoA ligase (rxn19246_d0), EC 6.2.1.3
   ATP + CoA + Nervonic acid → PPi + AMP + Nervonoyl-CoA  (stroma_0)
   Genes: augustus_masked_Scaffold_1561-abinit-gene-0.1-mRNA-1 or maker_Scaffold_255-augustus-gene-0.122-mRNA-1 or maker_Scaffold_1111-augustus-gene-0.38-mRNA-1 or maker_Scaffold_1198-augustus-gene-0.22-mRNA-1

23. 15-tetracosenoate-CoA ligase (rxn19246_r0), EC 6.2.1.3
   ATP + CoA + Nervonic acid → PPi + AMP + Nervonoyl-CoA  (endoplasmic_Reticulum_0)
   Genes: maker_Scaffold_255-augustus-gene-0.122-mRNA-1 or augustus_masked_Scaffold_1561-abinit-gene-0.1-mRNA-1 or maker_Scaffold_1111-augustus-gene-0.38-mRNA-1 or maker_Scaffold_1198-augustus-gene-0.22-mRNA-1

24. 15-tetracosenoate-CoA ligase (rxn19246_x0), EC 6.2.1.3
   ATP + CoA + Nervonic acid → PPi + AMP + Nervonoyl-CoA  (peroxisome_0)
   Genes: maker_Scaffold_1111-augustus-gene-0.38-mRNA-1 or augustus_masked_Scaffold_1561-abinit-gene-0.1-mRNA-1 or maker_Scaffold_255-augustus-gene-0.122-mRNA-1 or maker_Scaffold_1198-augustus-gene-0.22-mRNA-1

25. PROLINE MULTIc (rxn20617_c0)
   ATP + NADPH + L-Glutamate + H+ ⇌ NADP + ADP + Phosphate + L-Glutamate5-semialdehyde  (cytosol_0)
   Genes: maker_Scaffold_239-augustus-gene-0.28-mRNA-1

26. PROLINE MULTIc d0 (rxn20617_d0)
   ATP + NADPH + L-Glutamate + H+ ⇌ NADP + ADP + Phosphate + L-Glutamate5-semialdehyde  (stroma_0)
   Genes: maker_Scaffold_239-augustus-gene-0.28-mRNA-1

27. 2-(alpha-hydroxyethyl)-TPP:[dihydrolipoyllysine-residue acetyltransferase]-lipoyllysine acetyltransferase (rxn22957_d0), EC 1.2.4.1
   2-Hydroxyethyl-ThPP + Pyruvate-dehydrogenase-lipoate → TPP + Pyruvate-dehydrogenase-acetylDHlipoyl  (stroma_0)
   Genes: (maker_Scaffold_921-snap-gene-0.29-mRNA-1 or maker_Scaffold_176-augustus-gene-0.194-mRNA-1) or (genemark_Scaffold_484-abinit-gene-0.7-mRNA-1 or maker_Scaffold_69-augustus-gene-0.78-mRNA-1)

28. 2-(alpha-hydroxyethyl)-TPP:[dihydrolipoyllysine-residue acetyltransferase]-lipoyllysine acetyltransferase (rxn22957_m0), EC 1.2.4.1
   2-Hydroxyethyl-ThPP + Pyruvate-dehydrogenase-lipoate → TPP + Pyruvate-dehydrogenase-acetylDHlipoyl  (mitochondria_0)
   Genes: (maker_Scaffold_921-snap-gene-0.29-mRNA-1 or maker_Scaffold_176-augustus-gene-0.194-mRNA-1) or (genemark_Scaffold_484-abinit-gene-0.7-mRNA-1 or maker_Scaffold_69-augustus-gene-0.78-mRNA-1)

29. UDP-glucose:4-aminobenzoate acylglucosyltransferase (rxn24131_c0)
   UDP-glucose + H+ + ABEE ⇌ UDP + p-PAPA-Glc  (cytosol_0)
   Genes: unknown gene

30. RXN-7614 (rxn24330_d0), EC 6.2.1.26
   ATP + CoA + Succinylbenzoate ⇌ ADP + Phosphate + Succinylbenzoyl-CoA  (stroma_0)
   Genes: maker_Scaffold_89-snap-gene-0.168-mRNA-1

31. RXN-7614 (rxn24330_x0), EC 6.2.1.26
   ATP + CoA + Succinylbenzoate ⇌ ADP + Phosphate + Succinylbenzoyl-CoA  (peroxisome_0)
   Genes: maker_Scaffold_89-snap-gene-0.168-mRNA-1

32. plastocyanin ferredoxin oxidoreductase light dependent d0 (rxn26754_d0), EC 1.97.1.12
   hn + Oxidized-ferredoxins + Plastocyanin-Reduced → Oxidized-Plastocyanins + Reduced-ferredoxins  (stroma_0)
   Genes: unknown gene

33. ATPReduct (rxn39245_c0)
   ATP + 2 H+ + Red-Thioredoxin → H2O + dATP + Ox-Thioredoxin  (cytosol_0)
   Genes: (augustus_masked_Scaffold_13-abinit-gene-0.17-mRNA-1 or maker_Scaffold_1583-augustus-gene-0.67-mRNA-1) or (maker_Scaffold_1497-snap-gene-0.51-mRNA-1 or genemark_Scaffold_704-abinit-gene-0.31-mRNA-1)

34. GTPReduct (rxn39246_c0)
   GTP + 2 H+ + Red-Thioredoxin → H2O + dGTP + Ox-Thioredoxin  (cytosol_0)
   Genes: (maker_Scaffold_1583-augustus-gene-0.67-mRNA-1 or augustus_masked_Scaffold_13-abinit-gene-0.17-mRNA-1) or (maker_Scaffold_1497-snap-gene-0.51-mRNA-1 or genemark_Scaffold_704-abinit-gene-0.31-mRNA-1)

35. CTPReduct (rxn39247_c0)
   CTP + 2 H+ + Red-Thioredoxin → H2O + dCTP + Ox-Thioredoxin  (cytosol_0)
   Genes: (augustus_masked_Scaffold_13-abinit-gene-0.17-mRNA-1 or maker_Scaffold_1583-augustus-gene-0.67-mRNA-1) or (maker_Scaffold_1497-snap-gene-0.51-mRNA-1 or genemark_Scaffold_704-abinit-gene-0.31-mRNA-1)

36. UTPReduct (rxn39248_c0)
   UTP + 2 H+ + Red-Thioredoxin → H2O + dUTP + Ox-Thioredoxin  (cytosol_0)
   Genes: (augustus_masked_Scaffold_13-abinit-gene-0.17-mRNA-1 or maker_Scaffold_1583-augustus-gene-0.67-mRNA-1) or (genemark_Scaffold_704-abinit-gene-0.31-mRNA-1 or maker_Scaffold_1497-snap-gene-0.51-mRNA-1)

37. 5 deoxyribose 1 phosphate isomerase (rxn39251_c0)
   H+ + 5-Deoxyribose-1-phosphate ⇌ 5 deoxy D ribulose 1 phosphate  (cytosol_0)
   Genes: unknown gene

38. 5 deoxyribulose 1 phosphate aldolase (rxn39252_c0)
   5 deoxy D ribulose 1 phosphate ⇌ 2 H+ + Acetaldehyde + Glycerone-phosphate  (cytosol_0)
   Genes: unknown gene

39. RXN-6884 (rxn24210_c0), EC 1.-.-.-
   O2 + 4 H+ + Reduced Ferroproteins → 2 H2O + Oxidized Ferroproteins  (cytosol_0)
   Genes: snap_masked_Scaffold_553-abinit-gene-0.25-mRNA-1

40. RXN-6883 (rxn37784_c0)
   Ubiquinol-8 + Oxidized Ferroproteins ⇌ 2 H+ + Ubiquinone-8 + Reduced Ferroproteins  (cytosol_0)
   Genes: snap_masked_Scaffold_553-abinit-gene-0.25-mRNA-1

41. RXN-6884 (rxn24210_m0), EC 1.-.-.-
   O2 + 4 H+ + Reduced Ferroproteins m0 → 2 H2O + Oxidized Ferroproteins m0  (mitochondria_0)
   Genes: snap_masked_Scaffold_553-abinit-gene-0.25-mRNA-1

42. RXN-6883 (rxn37784_m0)
   Ubiquinol-8 + Oxidized Ferroproteins m0 ⇌ 2 H+ + Ubiquinone-8 + Reduced Ferroproteins m0  (mitochondria_0)
   Genes: snap_masked_Scaffold_553-abinit-gene-0.25-mRNA-1

Genes: maker_Scaffold_237-augustus-gene-0.43-mRNA-1, maker_Scaffold_439-augustus-gene-0.170-mRNA-1, maker_Scaffold_685-augustus-gene-0.118-mRNA-1, maker_Scaffold_1069-augustus-gene-0.63-mRNA-1, augustus_masked_Scaffold_1561-abinit-gene-0.1-mRNA-1, maker_Scaffold_255-augustus-gene-0.122-mRNA-1, maker_Scaffold_1111-augustus-gene-0.38-mRNA-1, maker_Scaffold_1198-augustus-gene-0.22-mRNA-1, maker_Scaffold_239-augustus-gene-0.28-mRNA-1, maker_Scaffold_921-snap-gene-0.29-mRNA-1, maker_Scaffold_176-augustus-gene-0.194-mRNA-1, genemark_Scaffold_484-abinit-gene-0.7-mRNA-1, maker_Scaffold_69-augustus-gene-0.78-mRNA-1, snap_masked_Scaffold_553-abinit-gene-0.25-mRNA-1, maker_Scaffold_89-snap-gene-0.168-mRNA-1, augustus_masked_Scaffold_13-abinit-gene-0.17-mRNA-1, maker_Scaffold_1583-augustus-gene-0.67-mRNA-1, maker_Scaffold_1497-snap-gene-0.51-mRNA-1, genemark_Scaffold_704-abinit-gene-0.31-mRNA-1